Generated by homology with MetaCyc database (JunGeng/Microbiota-D3): glycolysis IV (plant cytosol)
Organism: Anaerobutyricum hallii DSM 3353
8 reactions and 11 genes.

reaction | equation | compartment | EC | gene rule | PMID
6PFRUCTPHOS-RXN: 6-phosphofructokinase;6-phosphofructose kinase | ATP + beta-D-fructofuranose 6-phosphate -> ADP + beta-D-fructose 1,6-bisphosphate + H+ | system | 2.7.1.11 | KDJ91_RS00530 [WP_005345125.1] or pfkA [WP_005348921.1] | -
F16ALDOLASE-RXN: fructose-bisphosphate aldolase;fructose-1,6-bisphosphate aldolase;D-fructose-1,6-bisphosphate D-glyceraldehyde-3-phosphate-lyase (glycerone-phosphate-forming);fructose bisphosphate aldolase;D-fructose 1,6-bisphosphate aldolase | beta-D-fructose 1,6-bisphosphate <-> glycerone phosphate + D-glyceraldehyde 3-phosphate | system | 4.1.2.13 | fba [WP_005348292.1] | -
TRIOSEPISOMERIZATION-RXN: triose phosphate isomerase;D-glyceraldehyde-3-phosphate aldose-ketose-isomerase;triosephosphate isomerase;triose-phosphate isomerase | D-glyceraldehyde 3-phosphate <-> glycerone phosphate | system | 5.3.1.1 | KDJ91_RS00215 [WP_005344499.1] or tpiA [WP_005350609.1] | -
GAPOXNPHOSPHN-RXN: glyceraldehyde-3-phosphate dehydrogenase;NAD-dependent glyceraldehyde-3-phosphate dehydrogenase;NAD+-dependent glyceraldehyde-3-phosphate dehydrogenase;glyceraldehyde 3-phosphate dehydrogenase | D-glyceraldehyde 3-phosphate + NAD+ + phosphate <-> 3-phospho-D-glyceroyl-phosphate + NADH + H+ | system | 1.2.1.12 | gap [WP_005350605.1] | -
PHOSGLYPHOS-RXN: phosphoglycerate kinase;3-phosphoglycerate kinase | ATP + 3-phospho-D-glycerate <-> ADP + 3-phospho-D-glyceroyl-phosphate | system | 2.7.2.3 | KDJ91_RS00215 [WP_005344499.1] or KDJ91_RS04690 [WP_005350607.1] | -
3PGAREARR-RXN: 2,3-bisphosphoglycerate-independent phosphoglycerate mutase;2,3-bisphosphoglycerate-dependent phosphoglycerate mutase;cofactor-independent phosphoglycerate mutase | 2-phospho-D-glycerate <-> 3-phospho-D-glycerate | system | 5.4.2.12 | gpmI [WP_005350611.1] | -
2PGADEHYDRAT-RXN: enolase;phosphoglycerate enolase;phosphopyruvate hydratase | 2-phospho-D-glycerate <-> phosphoenolpyruvate + H2O | system | 4.2.1.11 | eno [WP_005346694.1] or eno [WP_022170078.1] | -
PEPDEPHOS-RXN: pyruvate kinase | ADP + phosphoenolpyruvate + H+ -> ATP + pyruvate | system | 2.7.1.40 | pyk [WP_005350754.1] or KDJ91_RS04020 [WP_005351249.1] | -